One subsystem of AGORA2 Staphylococcus aureus subsp aureus LCT SA112, a genome-scale metabolic model of Staphylococcus aureus subsp aureus LCT SA112, version 2.01: 3 reactions and 4 genes.

reaction | equation | compartment | EC | gene rule | PMID
prephenate dehydrogenase | NAD+ + Prephenate → 3-(4-hydroxyphenyl)pyruvate + CO2 + NADH | cytosol | 1.3.1.12 | 1163749.3.783_15.peg | -
Tyrosine Transaminase | 2-Oxoglutarate + L-tyrosine ⇌ 3-(4-hydroxyphenyl)pyruvate + L-glutamate | cytosol | 2.6.1.1, 2.6.1.5, 2.6.1.57, 2.6.1.9 | 1163749.3.1408_21.peg or 1163749.3.205_17.peg | -
PrephenateNADP+ oxidoreductase(decarboxylating) | NADP+ + Prephenate → 3-(4-hydroxyphenyl)pyruvate + CO2 + NADPH | cytosol | 1.3.1.13 | UY5_RS0104300 | -

Subsystem: Tyrosine metabolism